Selenocompound metabolism in Francisella tularensis subsp. novicida PA10-7858
Subsystem of 1386968.3 (emmamglass/Bacterial_Pathogens_GENRE_Database), a genome-scale metabolic model of Francisella tularensis subsp. novicida PA10-7858. It holds 6 reactions and 20 genes.
The model file names no subsystems; reactions are grouped by the subsystem or pathway that their identifiers have in BiGG, VMH, KEGG or MetaCyc, so a group may be only a fragment of its pathway.
Identifiers like ftn:FTN_0580 are KEGG genes, often of other species, which seem to stand in for this genome's matching genes.

reaction | equation | compartment | EC | gene rule | PMID
Hydrogen selenide:NADP+ oxidoreductase | 3 NADPH + Selenite + 4 H+ ⇌ 3 NADP + Selenide + 3 H2O | cytosol | 1.8.1.-, 1.8.1.9 | ftn:FTN_0580 or haly:HYG82_07210 or mkn:MKAN_27165 or cthm:CFE_1006 or gfo:GFO_0376 or pprf:DPRO_0920 | -
CHLREDRAFT_179884 aminotransferase-like protein [SP:A8JGE3_CHLRE] | Selenocysteine + AH2 ⇌ L-Alanine + Selenide + A | cytosol | 4.4.1.16 | alv:Alvin_1507 or rhj:HZY79_11435 or rvi:RVIR1_05940 or ftd:AS84_1791 | -
Selenide,Water Dikinase | H2O + ATP + Selenide ⇌ Selenophosphate + Phosphate + AMP + H+ | cytosol | 2.7.9.3 | mlq:ASQ50_01170 | -
methaneselenol:NADP+ oxidoreductase | Methylselenic acid + 2 NADPH + 3 H+ ⇌ Methaneselenol + 2 H2O + 2 NADP | cytosol | 1.8.1.9 | ftn:FTN_0580 or haly:HYG82_07210 or mkn:MKAN_27165 or cthm:CFE_1006 or gfo:GFO_0376 or pprf:DPRO_0920 | -
ATP:selenate adenylyltransferase | Selenate + ATP ⇌ Adenylylselenate + PPi | cytosol | 2.7.7.4 | gbm:Gbem_1629 or ftd:AS84_1600 or ftn:FTN_0927 or brk:CWS35_01960 or arn:CGK93_17580 or bja:bll1475 or pmob:HG718_01310 or hna:Hneap_1498 | -
Selenomethionine:tRNAMet ligase (AMP-forming) | ATP + 2 H+ + Selenomethionine + tRNA(Met) ⇌ Selenomethionyl-tRNA(Met) + PPi + AMP | cytosol | 6.1.1.10 | fty:CH70_1607 | -

Genes: ftn:FTN_0580, haly:HYG82_07210, mkn:MKAN_27165, cthm:CFE_1006, gfo:GFO_0376, pprf:DPRO_0920, gbm:Gbem_1629, ftd:AS84_1600, ftn:FTN_0927, brk:CWS35_01960, arn:CGK93_17580, bja:bll1475, pmob:HG718_01310, hna:Hneap_1498, alv:Alvin_1507, rhj:HZY79_11435, rvi:RVIR1_05940, ftd:AS84_1791, mlq:ASQ50_01170, fty:CH70_1607